160490.10 (emmamglass/PATHGENN): Cysteine and methionine metabolism
Organism: Streptococcus pyogenes M1 GAS
17 reactions and 21 genes.
The model file names no subsystems; reactions are grouped by the subsystem or pathway that their identifiers have in BiGG, VMH, KEGG or MetaCyc, so a group may be only a fragment of its pathway.
The model names genes by KEGG entries, such as mdv:C5Q96_00430. These are probably homologs, not this organism's own genes.

- 4-methylthio 2-oxobutyrate + L-Glutamate <=> L-Methionine + 2-Oxoglutarate in the cytosol. 2-keto-4-methylthiobutyrate transamination (EC 2.6.1.5, 2.6.1.57), encoded by mdv:C5Q96_00430.
- H2O + ATP + L-Methionine => Phosphate + PPi + S-Adenosyl-L-methionine + H+ in the cytosol. Methionine Adenosyltransferase (EC 2.5.1.6), encoded by spy:SPy_0538 or spy:SPy_1359.
- S-Adenosyl-L-methionine + DNA cytosine <=> S-Adenosyl-homocysteine + DNA 5-methylcytosine + H+ in the cytosol. DNA (cytosine-5-)-methyltransferase (EC 2.1.1.37), encoded by mani:DP067_03585 or ank:AnaeK_3948 or spy:SPy_1077 or rch:RUM_11950.
- H2O + S-Adenosyl-homocysteine <=> S-Ribosylhomocysteine + Adenine in the cytosol. S-Adenosyl-L-homocysteine homocysteinylribohydrolase (EC 3.2.2.9), encoded by spy:SPy_0447.
- 5-Methylthioadenosine + H2O <=> 5-Methylthio-D-ribose + Adenine in the cytosol. 5'-methylthioadenosine nucleosidase (EC 3.2.2.16, 3.2.2.9), encoded by spy:SPy_0447.
- S-Ribosylhomocysteine => N-(3-Oxododecanoyl)homoserine lactone + Homocysteine in the cytosol. S-(5-deoxy-D-ribos-5-yl)-L-homocysteine homocysteine-lyase[(4S)-4,5-dihydroxypentan-2,3-dione-forming] (EC 4.4.1.21), encoded by spy:SPy_1642.
- 5-Methyltetrahydrofolate + Homocysteine <=> L-Methionine + Tetrahydrofolate in the cytosol. 5-Methyltetrahydrofolate:L-homocysteine S-methyltransferase (EC 2.1.1.13), encoded by daa:AKL17_2636.
- H2O + L-Methionine + trdox <=> L-Methionine S-oxide + trdrd in the cytosol. L-methionine:oxidized-thioredoxin S-oxidoreductase (EC 1.8.4.13, 1.8.4.14), encoded by spy:SPy_1365.
- L-Cystine + H2O <=> Thiocysteine + NH3 + Pyruvate in the cytosol. L-Cystine L-Cysteine-Lyase (Deaminating) (EC 4.4.1.1, 4.4.1.8), encoded by fia:NA23_01565 or spi:MGAS10750_Spy0152.
- Sulfite + Mercaptopyruvate <=> Pyruvate + H2S2O3 in the cytosol. 3-Mercaptopyruvate:cyanide sulfurtransferase (EC 2.8.1.2), encoded by frx:F7310_00590.
- (2R)-2-azaniumyl-4-{[(2R)-2-azaniumyl-2-carboxylatoethyl]sulfanyl}butanoate + H2O => Homocysteine + NH3 + Pyruvate in the cytosol. Beta-cystathionase (EC 4.4.1.8), encoded by fia:NA23_01565 or spi:MGAS10750_Spy0152.
- 3-Mercaptolactate + NAD <=> Mercaptopyruvate + NADH + H+ in the cytosol. 3-Mercaptolactate:NAD+ oxidoreductase (EC 1.1.1.27), encoded by spy:SPy_1151.
- Acetyl-CoA + L-Serine <=> O-Acetyl-L-serine + CoA in the cytosol. Serine Acetyltransferase (EC 2.3.1.30), encoded by spy:SPy_1944 or mpl:Mpal_1220.
- H2S + O-Acetyl-L-serine => Acetate + L-Cysteine in the cytosol. Cysteine Synthase (EC 2.5.1.47, 2.5.1.65), encoded by spy:SPy_1618.
- L-Cysteine + H2O => H2S + NH3 + Pyruvate + H+ in the cytosol. L-Cysteine Hydrogen-Sulfide-Lyase (Deaminating; Pyruvate-Forming) (EC 4.1.99.1, 4.4.1.1, 4.4.1.28), encoded by fia:NA23_01565 or spi:MGAS10750_Spy0152.
- O-Acetyl-L-homoserine + H2S => Acetate + Homocysteine in the cytosol. O-Acetyl-L-Homoserine:Hydrogen Sulfide S-(3-Amino-3-Carboxypropyl)Transferase (EC 2.5.1.49, 4.2.99.10), encoded by mbry:B1812_01580.
- L-Serine <=> Dehydroalanine + H2O in the cytosol. L-Serine hydro-lyase (deaminating) (EC 4.3.1.17), encoded by spy:SPy_2189 or spy:SPy_2190.